Organism: Rattus norvegicus
Category: Metabolite Pathway / Metabolic
Propagated by homology from PW016174

## Reactions
1. PC(18:2(9Z,12Z)/20:3(5Z,8Z,11Z)) + L-Serine => Choline + PS(18:2(9Z,12Z)/20:3(5Z,8Z,11Z)); enzyme: Phosphatidylserine synthase 1 (Ptdss1); EC 2.7.8.-
2. Transport: PS(18:2(9Z,12Z)/20:3(5Z,8Z,11Z)) [Endoplasmic Reticulum Membrane] => PS(18:2(9Z,12Z)/20:3(5Z,8Z,11Z)) [Mitochondrial Inner Membrane]
3. PS(18:2(9Z,12Z)/20:3(5Z,8Z,11Z)) => PE(18:2(9Z,12Z)/20:3(5Z,8Z,11Z)) + Carbon dioxide; enzyme: Phosphatidylserine decarboxylase proenzyme, mitochondrial (Pisd)
4. Transport: PE(18:2(9Z,12Z)/20:3(5Z,8Z,11Z)) [Endoplasmic Reticulum Membrane] => PE(18:2(9Z,12Z)/20:3(5Z,8Z,11Z)) [Mitochondrial Inner Membrane]
5. Ethanolamine + Adenosine triphosphate => Adenosine diphosphate + Hydrogen Ion + O-Phosphoethanolamine; enzyme: Choline/ethanolamine kinase (Chka); EC 2.7.1.82
6. Cytidine triphosphate + O-Phosphoethanolamine => CDP-Ethanolamine + Pyrophosphate; enzyme: Ethanolamine-phosphate cytidylyltransferase (Pcyt2); EC 2.7.7.14
7. CDP-Ethanolamine + DG(18:2(9Z,12Z)/20:3(5Z,8Z,11Z)/0:0) => Cytidine monophosphate + PE(18:2(9Z,12Z)/20:3(5Z,8Z,11Z)); enzyme: Cholinephosphotransferase 1 (Chpt1)

## Linked pathways
Phosphatidylcholine Biosynthesis via PC(18:2(9Z,12Z)/20:3(5Z,8Z,11Z))

## Proteins
Phosphatidylserine decarboxylase proenzyme, mitochondrial (Pisd, D3ZAW2); Phosphatidylserine synthase 1 (Ptdss1, Q5PQL5); Ethanolamine-phosphate cytidylyltransferase (Pcyt2, O88637); Choline kinase alpha (Chka, Q01134); Cholinephosphotransferase 1 (Chpt1, Q66H21)

## Metabolites
Adenosine diphosphate; Adenosine triphosphate; CDP-Ethanolamine; Carbon dioxide; Choline; Cytidine monophosphate; Cytidine triphosphate; DG(18:2(9Z,12Z)/20:3(5Z,8Z,11Z)/0:0); Ethanolamine; Hydrogen Ion; L-Serine; O-Phosphoethanolamine; PC(18:2(9Z,12Z)/20:3(5Z,8Z,11Z)); PE(18:2(9Z,12Z)/20:3(5Z,8Z,11Z)); PS(18:2(9Z,12Z)/20:3(5Z,8Z,11Z)); Pyrophosphate

## Summary
Phosphatidylethanolamines (PE) are a class of phospholipids that incorporate a phosphoric acid headgroup into a diacylglycerol backbone. They are the second most abundant phospholipid in eukaryotic cell membranes, and contrary to phosphatidylcholine, it is concentrated with phosphatidylserine in the cell membrane's inner leaflet. In the visualization, all enzymes that are dark green in colour are membrane-localized. The first pathway synthesizes phosphatidylethanolamine from ethanolamine via the Kennedy pathway. First, the cytosol-localized enzyme choline/ethanolamine kinase catalyzes the conversion of choline into phosphocholine. Second, choline-phosphate cytidylyltransferase, localized to the endoplasmic reticulum membrane, catalyzes the conversion of phosphocholine to CDP-choline. Last, choline/ethanolaminephosphotransferase catalyzes phosphatidylcholine biosynthesis from CDP-choline. It requires either magnesium or manganese ions as cofactors. Phosphatidylethanolamine is also synthesized from phosphatidylserine at the mitochondrial inner membrane by phosphatidylserine decarboxylase. Phosphatidylserine, itself, is synthesized using a base-exchange reaction with phosphatidylcholine. This reaction is catalyzed by phosphatidylserine synthase which is located in the endoplasmic reticulum membrane.

## References
PMID 15057822, PMID 15632090, PMID 22673903, PMID 15489334, PMID 6862014, PMID 2618245

Pathway: Phosphatidylethanolamine Biosynthesis PE(18:2(9Z,12Z)/20:3(5Z,8Z,11Z)) (SMP0087691, PW088710)